One subsystem of AGORA2 Streptococcus mutans 21, a genome-scale metabolic model of Streptococcus mutans 21, version 2.01: 13 reactions and 15 genes.

reaction | equation | compartment | EC | gene rule | PMID
ATP:Sedoheptulose 1-Phosphotransferase | Sedoheptulose + ATP <-> Sedoheptulose 1-phosphate + ADP + H+ | cytosol | 2.7.1.3 | SMU93_RS02560 | -
Phosphopentomutase | alpha-D-Ribose 1-phosphate <-> alpha-D-Ribose 5-phosphate | cytosol | 5.4.2.-, 5.4.2.2, 5.4.2.7 | WP_002273815.1 or SMU93_RS04810 | -
Phosphoribosylpyrophosphate Synthetase | ATP + alpha-D-Ribose 5-phosphate <-> AMP + H+ + 5-Phospho-alpha-D-ribose 1-diphosphate | cytosol | 2.7.6.1 | SMU93_RS02065 or SMU93_RS06025 | -
Ribose-5-Phosphate Isomerase | alpha-D-Ribose 5-phosphate <-> D-ribulose 5-phosphate(2-) | cytosol | 5.3.1.6 | 857112.3.980_39.peg | -
Ribulose 5-Phosphate 3-Epimerase | D-ribulose 5-phosphate(2-) <-> D-xylulose 5-phosphate(2-) | cytosol | 5.1.3.1 | (WP_002270334.1 or SMU93_RS02250) or (SMU93_RS07340 or WP_002273832.1) | -
Transketolase | alpha-D-Ribose 5-phosphate + D-xylulose 5-phosphate(2-) <-> Glyceraldehyde 3-phosphate + Sedoheptulose 7-phosphate | cytosol | 2.2.1.1 | 857112.3.1843_42.peg | -
2-Deoxy-D-ribose-5-phosphate acetaldehyde-lyase | 2-deoxy-D-ribose 5-phosphate(2-) <-> Acetaldehyde + Glyceraldehyde 3-phosphate | cytosol | 4.1.2.4 | SMU93_RS02545 | -
Transketolase | D-Erythrose 4-phosphate + D-xylulose 5-phosphate(2-) <-> D-Fructose 6-phosphate + Glyceraldehyde 3-phosphate | cytosol | 2.2.1.1 | 857112.3.1843_42.peg | -
ATPSedoheptulose 7-phosphate 1-phosphotransferase | ATP + Sedoheptulose 7-phosphate -> ADP + H+ + Sedoheptulose 1,7-bisphosphate | cytosol | 2.7.1.11 | SMU93_RS02890 | -
Sedoheptulose 1,7-bisphosphate D-glyceraldehyde-3-phosphate-lyase | Sedoheptulose 1,7-bisphosphate <-> Dihydroxyacetone phosphate + D-Erythrose 4-phosphate | cytosol | 4.1.2.13 | SMU93_RS07820 or SMU93_RS04265 | -
Xylitol Dehydrogenase (D-Xyulose-Forming) | NAD+ + xylitol <-> H+ + NADH + D-xylulose | cytosol | 1.1.1.9 | - | -
Xylulokinase | ATP + D-xylulose -> ADP + H+ + D-xylulose 5-phosphate(2-) | cytosol | 2.7.1.17 | - | -
2-Deoxy-D-Ribose 1-Phosphate 1, 5-Phosphomutase Ec:5.4.2.7 | 2-Deoxy-D-ribose 1-phosphate <-> 2-deoxy-D-ribose 5-phosphate(2-) | cytosol | 5.4.2.7 | SMU93_RS04810 or WP_002273815.1 | -

Subsystem: Pentose phosphate pathway